One subsystem of Path2Models BMID000000140234, a genome-scale metabolic model of Variovorax paradoxus (strain S110): 24 reactions and 31 genes.
The model assigns no subsystems; reactions are grouped by the KEGG pathway of their KEGG reaction, so a group may be only a fragment of its pathway. Arrows are two-way because the pipeline did not curate directions.

1. R03898, EC 4.2.1.35
   H2O + citraconate(2-) ⇌ D-erythro-3-methylmalate(2-)  (intracellular)
   Genes: Vapar_0798 or Vapar_0799 or Vapar_1421 or Vapar_1422

2. (2R,3S)-3-methylmalate:NAD+ oxidoreductase, EC 1.1.1.85, 1.1.1.n5
   NADH(2-) + CO(2) + 2-oxobutanoate ⇌ D-erythro-3-methylmalate(2-) + NAD(+)  (intracellular)
   Genes: Vapar_1420 or Vapar_6279

3. 3-Isopropylmalate:NAD+ oxidoreductase, EC 1.1.1.85
   H(+) + NADH(2-) + (2S)-2-isopropyl-3-oxosuccinate(2-) ⇌ NAD(+) + (2R,3S)-3-isopropylmalate(2-)  (intracellular)
   Genes: Vapar_1420 or Vapar_6279

4. 3-Isopropylmalate hydro-lyase, EC 4.2.1.33
   (2R,3S)-3-isopropylmalate(2-) ⇌ 2-isopropylmaleate(2-) + H2O  (intracellular)
   Genes: Vapar_0798 or Vapar_0799 or Vapar_1421 or Vapar_1422

5. 2-Isopropylmalate hydro-lyase, EC 4.2.1.33
   (2S)-2-isopropylmalate(2-) ⇌ 2-isopropylmaleate(2-) + H2O  (intracellular)
   Genes: Vapar_0798 or Vapar_0799 or Vapar_1421 or Vapar_1422

6. L-leucine:NAD+ oxidoreductase (deaminating), EC 1.4.1.9
   H(+) + NADH(2-) + NH4(+) + 4-methyl-2-oxopentanoate ⇌ L-leucine zwitterion + H2O + NAD(+)  (intracellular)
   Genes: Vapar_0254 or Vapar_5244

7. L-Leucine:2-oxoglutarate aminotransferase, EC 2.6.1.42, 2.6.1.6, 2.6.1.67
   4-methyl-2-oxopentanoate + L-glutamate ⇌ L-leucine zwitterion + 2-oxoglutarate  (intracellular)
   Genes: Vapar_0254 or Vapar_5244

8. L-Valine:2-oxoglutarate aminotransferase, EC 2.6.1.42, 2.6.1.6
   3-methyl-2-oxobutanoate + L-glutamate ⇌ L-valine zwitterion + 2-oxoglutarate  (intracellular)
   Genes: Vapar_0254 or Vapar_5244 or Vapar_1830

9. L-Isoleucine:2-oxoglutarate aminotransferase, EC 2.6.1.42, 2.6.1.67
   2-oxoglutarate + L-isoleucine zwitterion ⇌ (S)-3-methyl-2-oxovalerate + L-glutamate  (intracellular)
   Genes: Vapar_0254 or Vapar_5244

10. (R)-2,3-Dihydroxy-3-methylpentanoate hydro-lyase, EC 4.2.1.9
   H2O + (S)-3-methyl-2-oxovalerate ⇌ (2R,3R)-2,3-dihydroxy-3-methylpentanoate  (intracellular)
   Genes: Vapar_0237 or Vapar_2530 or Vapar_3211 or Vapar_3689 or Vapar_5697 or Vapar_5711 or Vapar_6261

11. (R)-2,3-Dihydroxy-3-methylpentanoate:NADP+ oxidoreductase (isomerizing), EC 1.1.1.86
   H(+) + (R)-3-hydroxy-3-methyl-2-oxopentanoate + NADPH ⇌ (2R,3R)-2,3-dihydroxy-3-methylpentanoate + NADP(+)  (intracellular)
   Genes: Vapar_2371

12. (R)-2,3-Dihydroxy-3-methylbutanoate:NADP+ oxidoreductase (isomerizing), EC 1.1.1.86
   H(+) + 3-hydroxy-3-methyl-2-oxobutanoate + NADPH ⇌ NADP(+) + 2,3-dihydroxy-3-methylbutanoate  (intracellular)
   Genes: Vapar_2371

13. 2,3-Dihydroxy-3-methylbutanoate hydro-lyase, EC 4.2.1.9
   2,3-dihydroxy-3-methylbutanoate ⇌ H2O + 3-methyl-2-oxobutanoate  (intracellular)
   Genes: Vapar_0237 or Vapar_2530 or Vapar_3211 or Vapar_3689 or Vapar_5697 or Vapar_5711 or Vapar_6261

14. acetyl-CoA:3-methyl-2-oxobutanoate C-acetyltransferase (thioester-hydrolysing, carboxymethyl-forming), EC 2.3.3.13, 4.1.3.12
   H2O + acetyl-CoA(4-) + 3-methyl-2-oxobutanoate ⇌ H(+) + CoA + (2S)-2-isopropylmalate(2-)  (intracellular)
   Genes: Vapar_2373 or Vapar_2374

15. L-Valine:pyruvate aminotransferase, EC 2.6.1.66
   3-methyl-2-oxobutanoate + L-alanine zwitterion ⇌ L-valine zwitterion + pyruvate  (intracellular)
   Genes: Vapar_1830 or Vapar_0254 or Vapar_5244

16. pyruvate:2-oxobutanoate acetaldehydetransferase (decarboxylating), EC 2.2.1.6, 4.1.3.18
   H(+) + 2-oxobutanoate + pyruvate ⇌ (S)-2-hydroxy-2-ethyl-3-oxobutanoate + CO(2)  (intracellular)
   Genes: Vapar_0313 or Vapar_1865 or Vapar_2048 or Vapar_2368 or Vapar_2369 or Vapar_5548 or Vapar_5588

17. (S)-2-Aceto-2-hydroxybutanoate:NADP+ oxidoreductase (isomerizing), EC 1.1.1.86, 5.4.99.3
   (S)-2-hydroxy-2-ethyl-3-oxobutanoate ⇌ (R)-3-hydroxy-3-methyl-2-oxopentanoate  (intracellular)
   Genes: Vapar_2371

18. pyruvate:pyruvate acetaldehydetransferase (decarboxylating), EC 2.2.1.6, 4.1.3.18
   H(+) + 2 pyruvate ⇌ CO(2) + 2-acetyllactate  (intracellular)
   Genes: Vapar_0313 or Vapar_1865 or Vapar_2048 or Vapar_2368 or Vapar_2369 or Vapar_5548 or Vapar_5588

19. 2-Acetolactate methylmutase, EC 1.1.1.86, 5.4.99.3
   3-hydroxy-3-methyl-2-oxobutanoate ⇌ 2-acetyllactate  (intracellular)
   Genes: Vapar_2371

20. R01652, EC 1.1.1.85
   H(+) + (2S)-2-isopropyl-3-oxosuccinate(2-) ⇌ CO(2) + 4-methyl-2-oxopentanoate  (intracellular)
   Genes: Vapar_1420 or Vapar_6279

21. L-Valine:NAD+ oxidoreductase(deaminating), EC 1.4.1.23, 1.4.1.9
   H(+) + NADH(2-) + NH4(+) + 3-methyl-2-oxobutanoate ⇌ L-valine zwitterion + H2O + NAD(+)  (intracellular)
   Genes: Vapar_0254 or Vapar_1830 or Vapar_5244

22. L-Isoleucine:NAD+ oxidoreductase(deaminating), EC 1.4.1.9
   H2O + L-isoleucine zwitterion + NAD(+) ⇌ H(+) + NADH(2-) + NH4(+) + (S)-3-methyl-2-oxovalerate  (intracellular)
   Genes: Vapar_0254 or Vapar_5244

23. L-threonine ammonia-lyase (2-oxobutanoate-forming), EC 4.3.1.19
   NH4(+) + 2-oxobutanoate ⇌ L-threonine zwitterion  (intracellular)
   Genes: Vapar_0149 or Vapar_0738 or Vapar_1083 or Vapar_3470 or Vapar_4030

24. (R)-2-Methylmalate hydro-lyase, EC 4.2.1.35
   H2O + citraconate(2-) ⇌ D-citramalate(2-)  (intracellular)
   Genes: Vapar_0798 or Vapar_0799 or Vapar_1421 or Vapar_1422

Subsystem: Valine, leucine and isoleucine biosynthesis